A KEGG organism pathway
Organism: Thermaerobacter composti (Prokaryotes > Bacteria > Clostridia > Thermaerobacter)
Derived from the reference map by orthology, which does not show that the pathway is active here.
Only part of this genome's gene assignments is listed here. (part 4 of 6)

Reaction sequence 53 (genes listed for only part of it):
3. 4-Imidazolone-5-propanoate <=> N-Formimino-L-glutamate. 4-Imidazolone-5-propanoate + H2O <=> N-Formimino-L-glutamate (R02288, EC 3.5.2.7). Catalysed by imidazolonepropionase: Q5761_03155.
4. N-Formimino-L-glutamate <=> N-Formyl-L-glutamate. Reaction R02286.
5. N-Formyl-L-glutamate <=> L-Glutamate. Reaction R00525.

Reaction sequence 54 (genes listed for only part of it):
1. 3,4-Dihydroxyphenylacetate <=> 2-Hydroxy-5-carboxymethylmuconate semialdehyde. Reaction R03303.
2. 2-Hydroxy-5-carboxymethylmuconate semialdehyde <=> 5-Carboxymethyl-2-hydroxymuconate. 2-Hydroxy-5-carboxymethylmuconate semialdehyde + NAD+ + H2O <=> 5-Carboxymethyl-2-hydroxymuconate + NADH + H+ (R04418, EC 1.2.1.60). Catalysed by 5-carboxymethyl-2-hydroxymuconic-semialdehyde dehydrogenase: hpaE (Q5761_09435).
3. 5-Carboxymethyl-2-hydroxymuconate <=> 5-Carboxy-2-oxohept-3-enedioate. Reaction R04379.
4. 5-Carboxy-2-oxohept-3-enedioate <=> 2-Hydroxyhepta-2,4-dienedioate. 5-Carboxy-2-oxohept-3-enedioate <=> 2-Hydroxyhepta-2,4-dienedioate + CO2 (R04380, EC 4.1.1.68). Catalysed by 5-oxopent-3-ene-1,2,5-tricarboxylate decarboxylase / 2-hydroxyhepta-2,4-diene-1,7-dioate isomerase: Q5761_09440.
5. 2-Hydroxyhepta-2,4-dienedioate <=> 2-Oxohept-3-enedioate. 2-Oxohept-3-enedioate <=> 2-Hydroxyhepta-2,4-dienedioate (R04134, EC 5.3.3.-). Catalysed by 5-oxopent-3-ene-1,2,5-tricarboxylate decarboxylase / 2-hydroxyhepta-2,4-diene-1,7-dioate isomerase: Q5761_09440.

Reaction sequence 55 (genes listed for only part of it):
1. Pyruvate <=> (R)-2-Methylmalate. Reaction R07399.
2. (R)-2-Methylmalate <=> 2-Methylmaleate. (R)-2-Methylmalate <=> 2-Methylmaleate + H2O (R03896, EC 4.2.1.35). Catalysed by 3-isopropylmalate/(R)-2-methylmalate dehydratase large subunit: leuC; 3-isopropylmalate/(R)-2-methylmalate dehydratase small subunit: leuD.
3. 2-Methylmaleate <=> D-erythro-3-Methylmalate. 2-Methylmaleate + H2O <=> D-erythro-3-Methylmalate (R03898, EC 4.2.1.35). Catalysed by 3-isopropylmalate/(R)-2-methylmalate dehydratase large subunit: leuC; 3-isopropylmalate/(R)-2-methylmalate dehydratase small subunit: leuD.
4. D-erythro-3-Methylmalate <=> 2-Oxobutanoate. 2-Oxobutanoate + CO2 + NADH + H+ <=> D-erythro-3-Methylmalate + NAD+ (R00994, EC 1.1.1.85). Catalysed by 3-isopropylmalate dehydrogenase: leuB.

Reaction sequence 56 (genes listed for only part of it):
1. Betaine <=> N,N-Dimethylglycine. Reaction R13016.
2. N,N-Dimethylglycine <=> Sarcosine. Reaction R01564 or R01565 or R13028.
3. Sarcosine <=> Glycine. Sarcosine + H2O + Oxygen <=> Glycine + Formaldehyde + Hydrogen peroxide (R00610, EC 1.5.3.1). Catalysed by sarcosine oxidase: solA (Q5761_02850).
4. Glycine <=> L-Serine. Reaction R00945 (glyA), as in step 1 of reaction sequence 52.
5. L-Serine <=> Pyruvate. L-Serine <=> Pyruvate + Ammonia (R00220, EC 4.3.1.19). Catalysed by threonine dehydratase: ilvA (Q5761_00225).

Reaction sequence 57 (genes listed for only part of it):
1. L-Ornithine <=> L-Glutamate 5-semialdehyde. Reaction R00667.
2. L-Glutamate 5-semialdehyde <=> (S)-1-Pyrroline-5-carboxylate. L-Glutamate 5-semialdehyde <=> (S)-1-Pyrroline-5-carboxylate + H2O (R03314). Non-enzymatic.
3. (S)-1-Pyrroline-5-carboxylate <=> L-Proline. L-Proline + NAD+ <=> (S)-1-Pyrroline-5-carboxylate + NADH + H+ (R01248, EC 1.5.1.2). Catalysed by pyrroline-5-carboxylate reductase: proC (Q5761_07380). Alternatively: L-Proline + NADP+ <=> (S)-1-Pyrroline-5-carboxylate + NADPH + H+ (R01251, EC 1.5.1.2). Catalysed by pyrroline-5-carboxylate reductase: proC.
4. L-Proline <=> (S)-1-Pyrroline-5-carboxylate. Reaction R01253 (Q5761_02805), as in step 1 of reaction sequence 28.

Reaction sequence 58 (genes listed for only part of it):
1. GMP <=> Guanosine. GMP + H2O <=> Guanosine + Orthophosphate (R01227, EC 3.1.3.5). Catalysed by 5'/3'-nucleotidase: surE.
2. Guanosine <=> Guanine. Guanosine + Orthophosphate <=> Guanine + alpha-D-Ribose 1-phosphate (R02147, EC 2.4.2.1). Catalysed by purine-nucleoside/S-methyl-5'-thioadenosine phosphorylase / adenosine deaminase: Q5761_04325.
3. Guanine <=> Xanthine. Reaction R01676.
4. Xanthine <=> Urate. Reaction R02103 (Q5761_07155), as in step 7 of reaction sequence 45.

Reaction sequence 59 (genes listed for only part of it):
1. 3-Phospho-D-glycerate <=> 3-Phosphonooxypyruvate. 3-Phospho-D-glycerate + NAD+ <=> 3-Phosphonooxypyruvate + NADH + H+ (R01513, EC 1.1.1.95). Catalysed by D-3-phosphoglycerate dehydrogenase / 2-oxoglutarate reductase: serA (Q5761_02405), Q5761_05135, Q5761_09245.
2. 3-Phosphonooxypyruvate <=> O-Phospho-L-serine. Reaction R04173.
3. O-Phospho-L-serine <=> L-Serine. O-Phospho-L-serine + H2O <=> L-Serine + Orthophosphate (R00582, EC 3.1.3.3). Catalysed by phosphoserine phosphatase: Q5761_05380.

Reaction sequence 60 (genes listed for only part of it):
1. L-Methionine <=> S-Adenosyl-L-methionine. Orthophosphate + Diphosphate + S-Adenosyl-L-methionine <=> ATP + L-Methionine + H2O (R00177, EC 2.5.1.6). Catalysed by S-adenosylmethionine synthetase: metK (Q5761_00770).
2. S-Adenosyl-L-methionine <=> S-Adenosyl-L-homocysteine. Reaction R04858.
3. S-Adenosyl-L-homocysteine <=> L-Homocysteine. S-Adenosyl-L-homocysteine + H2O <=> Adenosine + L-Homocysteine (R00192, EC 3.13.2.1). Catalysed by adenosylhomocysteinase: Q5761_05395.
4. L-Serine + L-Homocysteine <=> L-Cystathionine. Reaction R01290.

Reaction sequence 61 (genes listed for only part of it):
1. D-Fructose 6-phosphate <=> D-Mannose 6-phosphate. D-Mannose 6-phosphate <=> D-Fructose 6-phosphate (R00772, EC 5.3.1.8). Catalysed by glucose/mannose-6-phosphate isomerase: Q5761_02045, Q5761_07650.
2. D-Mannose 6-phosphate <=> D-Mannose 1-phosphate. Reaction R01818.
3. D-Mannose 1-phosphate <=> GDP-mannose. GTP + D-Mannose 1-phosphate <=> Diphosphate + GDP-mannose (R00885, EC 2.7.7.13). Catalysed by mannose-1-phosphate guanylyltransferase: Q5761_03270.

Further reactions:
* Acetyl-CoA <=> Malonyl-CoA. ATP + Acetyl-CoA + HCO3- <=> ADP + Orthophosphate + Malonyl-CoA (R00742, EC 6.4.1.2). Catalysed by acetyl-CoA carboxylase, biotin carboxylase subunit: accC (Q5761_11765).
* 3-Hydroxypropionyl-CoA <=> Propenoyl-CoA. 3-Hydroxypropionyl-CoA <=> Propenoyl-CoA + H2O (R03045, EC 4.2.1.17). Catalysed by enoyl-CoA hydratase: Q5761_07170.
* (R)-Methylmalonyl-CoA <=> Succinyl-CoA (R00833, EC 5.4.99.2). Catalysed by methylmalonyl-CoA mutase, N-terminal domain: Q5761_06440; methylmalonyl-CoA mutase, C-terminal domain: Q5761_06435.
* Malonyl-CoA + Acyl-carrier protein <=> Malonyl-[acyl-carrier protein]. Malonyl-CoA + Acyl-carrier protein <=> CoA + Malonyl-[acyl-carrier protein] (R01626, EC 2.3.1.39). Catalysed by [acyl-carrier-protein] S-malonyltransferase: fabD (Q5761_04650).
* Catechol <=> 2-Hydroxymuconate semialdehyde. Catechol + Oxygen <=> 2-Hydroxymuconate semialdehyde (R00816, EC 1.13.11.2). Catalysed by catechol 2,3-dioxygenase: Q5761_01775.
* 4-Methylcatechol <=> 2-Hydroxy-5-methyl-cis,cis-muconic semialdehyde. 4-Methylcatechol + Oxygen <=> 2-Hydroxy-5-methyl-cis,cis-muconic semialdehyde (R05295, EC 1.13.11.2). Catalysed by catechol 2,3-dioxygenase: Q5761_01775.
* 3-Oxo-OPC8-CoA <=> OPC6-CoA. OPC6-CoA + Acetyl-CoA <=> CoA + 3-Oxo-OPC8-CoA (R07891, EC 2.3.1.16). Catalysed by acetyl-CoA acyltransferase: Q5761_01825, Q5761_04420.
* 3-Oxo-OPC6-CoA <=> OPC4-CoA. OPC4-CoA + Acetyl-CoA <=> CoA + 3-Oxo-OPC6-CoA (R07895, EC 2.3.1.16). Catalysed by acetyl-CoA acyltransferase: Q5761_01825, Q5761_04420.
* 3-Oxo-OPC4-CoA <=> (+)-7-Isojasmonic acid CoA. (+)-7-Isojasmonic acid CoA + Acetyl-CoA <=> CoA + 3-Oxo-OPC4-CoA (R07899, EC 2.3.1.16). Catalysed by acetyl-CoA acyltransferase: Q5761_01825, Q5761_04420.
* GTP <=> Formamidopyrimidine nucleoside triphosphate. GTP + H2O <=> Formamidopyrimidine nucleoside triphosphate (R00428, EC 3.5.4.16). Catalysed by GTP cyclohydrolase IA: folE (Q5761_07095).
* Formamidopyrimidine nucleoside triphosphate <=> 2,5-Diaminopyrimidine nucleoside triphosphate. Formamidopyrimidine nucleoside triphosphate + H2O <=> 2,5-Diaminopyrimidine nucleoside triphosphate + Formate (R05046, EC 3.5.4.16). Catalysed by GTP cyclohydrolase IA: folE.
* 2,5-Diaminopyrimidine nucleoside triphosphate <=> 2,5-Diamino-6-(5'-triphosphoryl-3',4'-trihydroxy-2'-oxopentyl)-amino-4-oxopyrimidine (R05048, EC 3.5.4.16). Catalysed by GTP cyclohydrolase IA: folE.
* 2,5-Diamino-6-(5'-triphosphoryl-3',4'-trihydroxy-2'-oxopentyl)-amino-4-oxopyrimidine <=> 7,8-Dihydroneopterin 3'-triphosphate. 7,8-Dihydroneopterin 3'-triphosphate + H2O <=> 2,5-Diamino-6-(5'-triphosphoryl-3',4'-trihydroxy-2'-oxopentyl)-amino-4-oxopyrimidine (R04639, EC 3.5.4.16). Catalysed by GTP cyclohydrolase IA: folE.
* 6-(Hydroxymethyl)-7,8-dihydropterin <=> 6-Hydroxymethyl-7,8-dihydropterin diphosphate. ATP + 6-(Hydroxymethyl)-7,8-dihydropterin <=> AMP + 6-Hydroxymethyl-7,8-dihydropterin diphosphate (R03503, EC 2.7.6.3). Catalysed by 2-amino-4-hydroxy-6-hydroxymethyldihydropteridine diphosphokinase: folK (Q5761_00510).
* 6-(Hydroxymethyl)-7,8-dihydropterin <=> Dihydropteroate. 6-(Hydroxymethyl)-7,8-dihydropterin + 4-Aminobenzoate <=> Dihydropteroate + H2O (R03066, EC 2.5.1.15). Catalysed by dihydropteroate synthase: folP (Q5761_00505).
* 6-Hydroxymethyl-7,8-dihydropterin diphosphate <=> Dihydropteroate. 6-Hydroxymethyl-7,8-dihydropterin diphosphate + 4-Aminobenzoate <=> Diphosphate + Dihydropteroate (R03067, EC 2.5.1.15). Catalysed by dihydropteroate synthase: folP.
* Dihydropteroate <=> Dihydrofolate. ATP + Dihydropteroate + L-Glutamate <=> ADP + Orthophosphate + Dihydrofolate (R02237, EC 6.3.2.12, 6.3.2.17). Catalysed by dihydrofolate synthase / folylpolyglutamate synthase: Q5761_01215.
* 5'-Methylthioadenosine <=> S-Methyl-5-thio-D-ribose 1-phosphate. 5'-Methylthioadenosine + Orthophosphate <=> Adenine + S-Methyl-5-thio-D-ribose 1-phosphate (R01402, EC 2.4.2.28). Catalysed by purine-nucleoside/S-methyl-5'-thioadenosine phosphorylase / adenosine deaminase: Q5761_04325.
* S-Methyl-5-thio-D-ribose 1-phosphate <=> S-Methyl-5-thio-D-ribulose 1-phosphate (R04420, EC 5.3.1.23). Catalysed by methylthioribose-1-phosphate isomerase: mtnA (Q5761_10935).
* Uroporphyrinogen III <=> Precorrin 2. 2 S-Adenosyl-L-methionine + Uroporphyrinogen III <=> 2 S-Adenosyl-L-homocysteine + Precorrin 2 (R03194, EC 2.1.1.107). Catalysed by uroporphyrinogen III methyltransferase / synthase: Q5761_06450.
* 5-Aminopentanoate <=> 5-Oxopentanoate. 5-Aminopentanoate + 2-Oxoglutarate <=> 5-Oxopentanoate + L-Glutamate (R02274, EC 2.6.1.48). Catalysed by 4-aminobutyrate aminotransferase / (S)-3-amino-2-methylpropionate transaminase / 5-aminovalerate transaminase: gabT (Q5761_12145).
* Glutaryl-CoA <=> Crotonoyl-CoA. Glutaryl-CoA + Electron-transferring flavoprotein <=> Crotonoyl-CoA + Reduced electron-transferring flavoprotein + CO2 (R02488, EC 1.3.8.6). Catalysed by glutaryl-CoA dehydrogenase: Q5761_03520.
* Hydroxypyruvate <=> D-Glycerate. D-Glycerate + NAD+ <=> Hydroxypyruvate + NADH + H+ (R01388, EC 1.1.1.26). Catalysed by glyoxylate reductase: Q5761_00985.
* D-Glycerate <=> 2-Phospho-D-glycerate. D-Glycerate + ATP <=> 2-Phospho-D-glycerate + ADP (R08572, EC 2.7.1.165). Catalysed by glycerate 2-kinase: Q5761_04400.
* alpha-D-Glucose 6-phosphate <=> beta-D-Glucose 6-phosphate (R02739, EC 5.3.1.9). Catalysed by glucose/mannose-6-phosphate isomerase: Q5761_02045, Q5761_07650.
* Glycolate + Oxygen <=> Glyoxylate + Hydrogen peroxide (R00475, EC 1.1.3.15). Catalysed by glycolate dehydrogenase FAD-linked subunit: Q5761_07140; glycolate dehydrogenase FAD-binding subunit: Q5761_07135; glycolate dehydrogenase iron-sulfur subunit: Q5761_07130.
* Uridine <=> alpha-D-Ribose 1-phosphate. Uridine + Orthophosphate <=> Uracil + alpha-D-Ribose 1-phosphate (R01876, EC 2.4.2.2). Catalysed by pyrimidine-nucleoside phosphorylase: Q5761_06310.
* 2,5-Diamino-6-(5-phospho-D-ribosylamino)pyrimidin-4(3H)-one <=> 5-Amino-6-(5'-phosphoribosylamino)uracil. 2,5-Diamino-6-(5-phospho-D-ribosylamino)pyrimidin-4(3H)-one + H2O <=> 5-Amino-6-(5'-phosphoribosylamino)uracil + Ammonia (R03459, EC 3.5.4.26). Catalysed by diaminohydroxyphosphoribosylaminopyrimidine deaminase / 5-amino-6-(5-phosphoribosylamino)uracil reductase: ribD (Q5761_07265).
* 5-Amino-6-(5'-phosphoribosylamino)uracil <=> 5-Amino-6-(5'-phospho-D-ribitylamino)uracil. 5-Amino-6-(5'-phospho-D-ribitylamino)uracil + NADP+ <=> 5-Amino-6-(5'-phosphoribosylamino)uracil + NADPH + H+ (R03458, EC 1.1.1.193). Catalysed by diaminohydroxyphosphoribosylaminopyrimidine deaminase / 5-amino-6-(5-phosphoribosylamino)uracil reductase: ribD.
* 5-Amino-6-(5'-phospho-D-ribitylamino)uracil <=> 5-Amino-6-(1-D-ribitylamino)uracil. 5-Amino-6-(5'-phospho-D-ribitylamino)uracil + H2O <=> 5-Amino-6-(1-D-ribitylamino)uracil + Orthophosphate (R07280, EC 3.1.3.104). Catalysed by 5-amino-6-(5-phospho-D-ribitylamino)uracil phosphatase: Q5761_00740.
* 5-Amino-6-(1-D-ribitylamino)uracil + L-3,4-Dihydroxybutan-2-one 4-phosphate <=> 6,7-Dimethyl-8-(D-ribityl)lumazine. 5-Amino-6-(1-D-ribitylamino)uracil + L-3,4-Dihydroxybutan-2-one 4-phosphate <=> 6,7-Dimethyl-8-(D-ribityl)lumazine + 2 H2O + Orthophosphate (R04457, EC 2.5.1.78). Catalysed by 6,7-dimethyl-8-ribityllumazine synthase: ribH (Q5761_07250).
* Riboflavin <=> FMN. ATP + Riboflavin <=> ADP + FMN (R00549, EC 2.7.1.26). Catalysed by riboflavin kinase / FMN adenylyltransferase: Q5761_05035.
* FMN <=> FAD. ATP + FMN <=> Diphosphate + FAD (R00161, EC 2.7.7.2). Catalysed by riboflavin kinase / FMN adenylyltransferase: Q5761_05035.
* 2-Methoxy-6-all-trans-polyprenyl-1,4-benzoquinol <=> 5-Methoxy-2-methyl-3-(all-trans-polyprenyl)benzene-1,4-diol. S-Adenosyl-L-methionine + 2-Methoxy-6-all-trans-polyprenyl-1,4-benzoquinol <=> S-Adenosyl-L-homocysteine + 5-Methoxy-2-methyl-3-(all-trans-polyprenyl)benzene-1,4-diol (R09737, EC 2.1.1.201). Catalysed by demethylmenaquinone methyltransferase / 2-methoxy-6-polyprenyl-1,4-benzoquinol methylase: Q5761_06470.
* Xylitol <=> D-Xylulose. Xylitol + NAD+ <=> D-Xylulose + NADH + H+ (R01896, EC 1.1.1.14). Catalysed by L-iditol 2-dehydrogenase: Q5761_01850, Q5761_01855.
* D-Xylulose <=> D-Xylulose 5-phosphate. ATP + D-Xylulose <=> ADP + D-Xylulose 5-phosphate (R01639, EC 2.7.1.17). Catalysed by xylulokinase: xylB (Q5761_09995).
* Cob(II)yrinate a,c diamide <=> Adenosyl cobyrinate a,c diamide. 2 ATP + 2 Cob(II)yrinate a,c diamide + [Reduced NADPH---hemoprotein reductase] <=> 2 Triphosphate + 2 Adenosyl cobyrinate a,c diamide + [Oxidized NADPH---hemoprotein reductase] (R12184, EC 2.5.1.17). Catalysed by cob(I)alamin adenosyltransferase: Q5761_00405.
* Adenosine-GDP-cobinamide + alpha-Ribazole <=> Cobamide coenzyme. Cobamide coenzyme + GMP <=> Adenosine-GDP-cobinamide + alpha-Ribazole (R05223, EC 2.7.8.26). Catalysed by adenosylcobinamide-GDP ribazoletransferase: cobS (Q5761_10145).
* Nicotinate D-ribonucleotide <=> Deamino-NAD+. ATP + Nicotinate D-ribonucleotide <=> Diphosphate + Deamino-NAD+ (R03005, EC 2.7.7.18). Catalysed by nicotinate-nucleotide adenylyltransferase: nadD (Q5761_11380).
* Deamino-NAD+ <=> NAD+. ATP + Deamino-NAD+ + L-Glutamine + H2O <=> AMP + Diphosphate + NAD+ + L-Glutamate (R00257, EC 6.3.5.1). Catalysed by NAD+ synthase (glutamine-hydrolysing): Q5761_02965.
* Oxaloacetate <=> L-Aspartate. L-Aspartate + 2-Oxoglutarate <=> Oxaloacetate + L-Glutamate (R00355, EC 2.6.1.1). Catalysed by aspartate aminotransferase: Q5761_01595.
* Biphenyl <=> cis-2,3-Dihydro-2,3-dihydroxybiphenyl. Biphenyl + Oxygen + NADH + H+ <=> cis-2,3-Dihydro-2,3-dihydroxybiphenyl + NAD+ (R05263, EC 1.14.12.18). Catalysed by biphenyl 2,3-dioxygenase ferredoxin component: Q5761_10445.
* Biphenyl <=> cis-2,3-Dihydro-2,3-dihydroxybiphenyl. Biphenyl + Oxygen + NADPH + H+ <=> cis-2,3-Dihydro-2,3-dihydroxybiphenyl + NADP+ (R05264, EC 1.14.12.18). Catalysed by biphenyl 2,3-dioxygenase ferredoxin component: Q5761_10445.
* 4-Chlorobiphenyl <=> cis-2,3-Dihydro-2,3-dihydroxy-4'-chlorobiphenyl. 4-Chlorobiphenyl + Oxygen + NADH + H+ <=> cis-2,3-Dihydro-2,3-dihydroxy-4'-chlorobiphenyl + NAD+ (R05261, EC 1.14.12.18). Catalysed by biphenyl 2,3-dioxygenase ferredoxin component: Q5761_10445.
* 4-Chlorobiphenyl <=> cis-2,3-Dihydro-2,3-dihydroxy-4'-chlorobiphenyl. 4-Chlorobiphenyl + Oxygen + NADPH + H+ <=> cis-2,3-Dihydro-2,3-dihydroxy-4'-chlorobiphenyl + NADP+ (R05262, EC 1.14.12.18). Catalysed by biphenyl 2,3-dioxygenase ferredoxin component: Q5761_10445.
* Anthraniloyl-CoA <=> 2-Methylquinolin-4-ol. Anthraniloyl-CoA + 2 Malonyl-CoA <=> 2-Methylquinolin-4-ol + 3 CO2 + 3 CoA (R12049, EC 2.3.1.-). Catalysed by acyl carrier protein: acpP (Q5761_04660).
* Indoleglycerol phosphate <=> Indole. Indoleglycerol phosphate <=> Indole + D-Glyceraldehyde 3-phosphate (R02340, EC 4.2.1.20). Catalysed by tryptophan synthase alpha chain: trpA; tryptophan synthase beta chain: trpB.
* Nitrite <=> Nitric oxide. Nitric oxide + H2O + Ferricytochrome c <=> Nitrite + Ferrocytochrome c + H+ (R00783, EC 1.7.2.1). Catalysed by nitrite reductase (NO-forming): nirK (Q5761_07765).
* Nitrite <=> Nitric oxide. Nitric oxide + H2O + Oxidized azurin <=> Nitrite + Reduced azurin + H+ (R00785, EC 1.7.2.1). Catalysed by nitrite reductase (NO-forming): nirK.
* Acetate <=> Acetyl-CoA. ATP + Acetate + CoA <=> AMP + Diphosphate + Acetyl-CoA (R00235, EC 6.2.1.1). Catalysed by acetyl-CoA synthetase: acs (Q5761_02035), Q5761_06670, acs (Q5761_08995).
* D-Glucose 1-phosphate <=> UDP-glucose. UTP + D-Glucose 1-phosphate <=> Diphosphate + UDP-glucose (R00289, EC 2.7.7.9). Catalysed by UTP--glucose-1-phosphate uridylyltransferase: galU (Q5761_03275).
* 2-Amino-3-carboxymuconate semialdehyde <=> 2-Aminomuconate semialdehyde. 2-Amino-3-carboxymuconate semialdehyde <=> 2-Aminomuconate semialdehyde + CO2 (R04323, EC 4.1.1.45). Catalysed by aminocarboxymuconate-semialdehyde decarboxylase: Q5761_09260.
* 5,10-Methylenetetrahydrofolate <=> 5-Methyltetrahydrofolate. 5-Methyltetrahydrofolate + NAD+ <=> 5,10-Methylenetetrahydrofolate + NADH + H+ (R07168, EC 1.5.1.54). Catalysed by methionine synthase / methylenetetrahydrofolate reductase (NADH): Q5761_08210.
* Thiamin monophosphate <=> Thiamine. Thiamin monophosphate + H2O <=> Thiamine + Orthophosphate (R02135, EC 3.1.3.100). Catalysed by ribosome biogenesis GTPase / thiamine phosphate phosphatase: rsgA (Q5761_04550).
* Thiamine <=> Thiamin diphosphate. ATP + Thiamine <=> AMP + Thiamin diphosphate (R00619, EC 2.7.6.2). Catalysed by thiamine pyrophosphokinase: Q5761_02055.
* 2-trans,6-trans-Farnesal <=> Farnesoic acid. 2-trans,6-trans-Farnesal + NAD+ + H2O <=> Farnesoic acid + NADH + H+ (R08146, EC 1.2.1.3). Catalysed by aldehyde dehydrogenase (NAD+): Q5761_07790.
* 5,6-Dihydrouracil <=> 3-Ureidopropionate. 5,6-Dihydrouracil + H2O <=> 3-Ureidopropionate (R02269, EC 3.5.2.2). Catalysed by dihydropyrimidinase: Q5761_09125.
* (R)-5,6-Dihydrothymine <=> (R)-3-Ureidoisobutyrate. (R)-5,6-Dihydrothymine + H2O <=> (R)-3-Ureidoisobutyrate (R03055, EC 3.5.2.2). Catalysed by dihydropyrimidinase: Q5761_09125.
* L-Threonine <=> 2-Oxobutanoate. L-Threonine <=> 2-Oxobutanoate + Ammonia (R00996, EC 4.3.1.19). Catalysed by threonine dehydratase: ilvA.
* Ammonia <=> L-Glutamine. ATP + L-Glutamate + Ammonia <=> ADP + Orthophosphate + L-Glutamine (R00253, EC 6.3.1.2). Catalysed by glutamine synthetase: Q5761_02095, glnA (Q5761_03000).
* L-Arginine <=> L-Ornithine + Urea. L-Arginine + H2O <=> L-Ornithine + Urea (R00551, EC 3.5.3.1). Catalysed by arginase: rocF (Q5761_10585).
* D-glycero-beta-D-manno-Heptose 7-phosphate <=> D-glycero-beta-D-manno-Heptose 1,7-bisphosphate. ATP + D-glycero-beta-D-manno-Heptose 7-phosphate <=> ADP + D-glycero-beta-D-manno-Heptose 1,7-bisphosphate (R05646, EC 2.7.1.167). Catalysed by D-glycero-beta-D-manno-heptose-7-phosphate kinase: Q5761_10285.
* D-glycero-beta-D-manno-Heptose 1-phosphate <=> ADP-D-glycero-beta-D-manno-heptose. ATP + D-glycero-beta-D-manno-Heptose 1-phosphate <=> Diphosphate + ADP-D-glycero-beta-D-manno-heptose (R05644, EC 2.7.7.70). Catalysed by D-glycero-beta-D-manno-heptose 1-phosphate adenylyltransferase: Q5761_10280.
* L-Tyrosine <=> 3-(4-Hydroxyphenyl)pyruvate. L-Tyrosine + 2-Oxoglutarate <=> 3-(4-Hydroxyphenyl)pyruvate + L-Glutamate (R00734, EC 2.6.1.1). Catalysed by aspartate aminotransferase: Q5761_01595.
* Propanoyl-CoA <=> Propenoyl-CoA. Electron-transferring flavoprotein + Propanoyl-CoA <=> Reduced electron-transferring flavoprotein + Propenoyl-CoA (R04432, EC 1.3.8.1). Catalysed by butyryl-CoA dehydrogenase: Q5761_06425.
* Ascorbate <=> L-Ascorbate 6-phosphate. Protein N(pi)-phospho-L-histidine + Ascorbate <=> Protein histidine + L-Ascorbate 6-phosphate (R07671, EC 2.7.1.194). Catalysed by ascorbate PTS system EIIA or EIIAB component: Q5761_09635; ascorbate PTS system EIIB component: Q5761_09630.
* (Z)-3-Ureidoacrylate peracid <=> (Z)-3-Peroxyaminoacrylate. (Z)-3-Ureidoacrylate peracid + H2O <=> (Z)-3-Peroxyaminoacrylate + Carbamate (R09947, EC 3.5.1.110). Catalysed by ureidoacrylate peracid hydrolase: Q5761_09215.
* 3-Aminopropanal <=> beta-Alanine. 3-Aminopropanal + NAD+ + H2O <=> beta-Alanine + NADH + H+ (R00904, EC 1.2.1.3). Catalysed by aldehyde dehydrogenase (NAD+): Q5761_07790.
* dTDP-glucose <=> dTDP-4-oxo-6-deoxy-D-glucose. dTDP-glucose <=> dTDP-4-oxo-6-deoxy-D-glucose + H2O (R06513, EC 4.2.1.46). Catalysed by dTDP-glucose 4,6-dehydratase: Q5761_03400.
* Decaprenol phosphate + UDP-N-acetyl-D-glucosamine <=> GlcNAc-pyrophosphoryldecaprenol. UDP-N-acetyl-D-glucosamine + Decaprenol phosphate <=> UMP + GlcNAc-pyrophosphoryldecaprenol (R12075, EC 2.7.8.35). Catalysed by UDP-GlcNAc:undecaprenyl-phosphate/decaprenyl-phosphate GlcNAc-1-phosphate transferase: Q5761_00630.
* 1D-myo-Inositol 3-phosphate <=> myo-Inositol. 1D-myo-Inositol 3-phosphate + H2O <=> myo-Inositol + Orthophosphate (R01187, EC 3.1.3.25). Catalysed by myo-inositol-1(or 4)-monophosphatase: Q5761_03770.
* N4-Acetylaminobutanal <=> 4-Acetamidobutanoate. N4-Acetylaminobutanal + NAD+ + H2O <=> 4-Acetamidobutanoate + NADH + H+ (R05050, EC 1.2.1.3). Catalysed by aldehyde dehydrogenase (NAD+): Q5761_07790.
* Sulfate <=> Adenylyl sulfate. ATP + Sulfate <=> Diphosphate + Adenylyl sulfate (R00529, EC 2.7.7.4). Catalysed by sulfate adenylyltransferase: Q5761_03370; 3'-phosphoadenosine 5'-phosphosulfate synthase: cysC (Q5761_08260).
* Adenylyl sulfate <=> 3'-Phosphoadenylyl sulfate. ATP + Adenylyl sulfate <=> ADP + 3'-Phosphoadenylyl sulfate (R00509, EC 2.7.1.25). Catalysed by 3'-phosphoadenosine 5'-phosphosulfate synthase: cysC.
* 3'-Phosphoadenylyl sulfate <=> Sulfite. Thioredoxin + 3'-Phosphoadenylyl sulfate <=> Thioredoxin disulfide + Sulfite + Adenosine 3',5'-bisphosphate (R02021, EC 1.8.4.8). Catalysed by phosphoadenosine phosphosulfate reductase: Q5761_08250, Q5761_12095.
* UDP-alpha-D-galactose <=> UDP-glucose. UDP-glucose <=> UDP-alpha-D-galactose (R00291, EC 5.1.3.2). Catalysed by UDP-glucose 4-epimerase: Q5761_03470.
* 1-Acyl-sn-glycerol 3-phosphate <=> Phosphatidate. Phosphatidate + CoA <=> 1-Acyl-sn-glycerol 3-phosphate + Acyl-CoA (R02241, EC 2.3.1.51). Catalysed by 1-acyl-sn-glycerol-3-phosphate acyltransferase: Q5761_05490.
* 2,5-Dioxopentanoate <=> 2-Oxoglutarate. 2,5-Dioxopentanoate + NADP+ + H2O <=> 2-Oxoglutarate + NADPH + H+ (R00264, EC 1.2.1.3). Catalysed by aldehyde dehydrogenase (NAD+): Q5761_07790.
* Prephenate <=> Phenylpyruvate. Prephenate <=> Phenylpyruvate + H2O + CO2 (R01373, EC 4.2.1.51). Catalysed by prephenate dehydratase: Q5761_09070.
* Phenylpyruvate <=> L-Phenylalanine. L-Phenylalanine + 2-Oxoglutarate <=> Phenylpyruvate + L-Glutamate (R00694, EC 2.6.1.1). Catalysed by aspartate aminotransferase: Q5761_01595.
* Prephenate <=> 3-(4-Hydroxyphenyl)pyruvate. Prephenate + NAD+ <=> 3-(4-Hydroxyphenyl)pyruvate + CO2 + NADH + H+ (R01728, EC 1.3.1.12). Catalysed by prephenate dehydrogenase: Q5761_00955.
* 4-Aminobutanoate <=> Succinate semialdehyde. 4-Aminobutanoate + 2-Oxoglutarate <=> Succinate semialdehyde + L-Glutamate (R01648, EC 2.6.1.19). Catalysed by 4-aminobutyrate aminotransferase / (S)-3-amino-2-methylpropionate transaminase / 5-aminovalerate transaminase: gabT.
* Phosphatidate <=> CDP-diacylglycerol. CTP + Phosphatidate <=> Diphosphate + CDP-diacylglycerol (R01799, EC 2.7.7.41). Catalysed by phosphatidate cytidylyltransferase: Q5761_04955.
* L-Arogenate <=> L-Phenylalanine. L-Arogenate <=> L-Phenylalanine + H2O + CO2 (R00691, EC 4.2.1.51). Catalysed by prephenate dehydratase: Q5761_09070.
* UDP-D-xylose <=> UDP-L-arabinose. UDP-L-arabinose <=> UDP-D-xylose (R01473, EC 5.1.3.5). Catalysed by UDP-arabinose 4-epimerase: galE (Q5761_03405).
* Nitrite <=> Ammonia. Ammonia + 2 H2O + 6 Oxidized ferredoxin <=> Nitrite + 6 Reduced ferredoxin + 6 H+ (R00790, EC 1.7.7.1). Catalysed by ferredoxin-nitrite reductase: Q5761_08245.
* Hexadecanoic acid <=> Palmitoyl-CoA. ATP + Hexadecanoic acid + CoA <=> AMP + Palmitoyl-CoA + Diphosphate (R01280, EC 6.2.1.3). Catalysed by long-chain-fatty-acid---CoA ligase: Q5761_02220, Q5761_06840, Q5761_09370.
* Ubiquinone + NADH + H+ => Ubiquinol + NAD+. Ubiquinone + NADH + H+ + 4 H+ <=> Ubiquinol + NAD+ + 4 H+ (R11945, EC 7.1.1.2). Catalysed by NADH-quinone oxidoreductase subunit A: Q5761_01385; NADH-quinone oxidoreductase subunit B: Q5761_01390, Q5761_03640; NADH-quinone oxidoreductase subunit C: Q5761_01395; NADH-quinone oxidoreductase subunit D: Q5761_01400, Q5761_06755; NADH-quinone oxidoreductase subunit H: nuoH (Q5761_01405); NADH-quinone oxidoreductase subunit I: Q5761_01410; NADH-quinone oxidoreductase subunit K: nuoK (Q5761_01420); NADH-quinone oxidoreductase subunit L: nuoL (Q5761_01425); NADH-quinone oxidoreductase subunit M: Q5761_01430; NADH-quinone oxidoreductase subunit N: Q5761_01435; NAD(P)H-quinone oxidoreductase subunit 6: Q5761_01415.
* D-Ribose 5-phosphate <=> 5-Phospho-alpha-D-ribose 1-diphosphate. ATP + D-Ribose 5-phosphate <=> AMP + 5-Phospho-alpha-D-ribose 1-diphosphate (R01049, EC 2.7.6.1). Catalysed by ribose-phosphate pyrophosphokinase: Q5761_00250.
* D-Ribose 5-phosphate + D-Glyceraldehyde 3-phosphate + L-Glutamine <=> Pyridoxal phosphate. D-Ribose 5-phosphate + D-Glyceraldehyde 3-phosphate + L-Glutamine <=> Pyridoxal phosphate + L-Glutamate + 3 H2O + Orthophosphate (R10089, EC 4.3.3.6). Catalysed by pyridoxal 5'-phosphate synthase pdxS subunit: pdxS (Q5761_02475); pyridoxal 5'-phosphate synthase pdxT subunit: pdxT (Q5761_02480).
* 2-Oxoadipate <=> Glutaryl-CoA. 2-Oxoadipate + CoA + NAD+ <=> Glutaryl-CoA + CO2 + NADH + H+ (R01933, EC 1.2.1.-). Catalysed by dihydrolipoyl dehydrogenase: lpdA, Q5761_09280.
* Malonyl-[acyl-carrier protein] + Hexadecanoyl-[acp] <=> 3-Oxostearoyl-[acp]. Hexadecanoyl-[acp] + Malonyl-[acyl-carrier protein] <=> 3-Oxostearoyl-[acp] + Acyl-carrier protein + CO2 (R07762, EC 2.3.1.179). Catalysed by 3-oxoacyl-[acyl-carrier-protein] synthase II: fabF.
* 3-Oxostearoyl-[acp] <=> (3R)-3-Hydroxyoctadecanoyl-[acyl-carrier protein]. 3-Oxostearoyl-[acp] + NADPH + H+ <=> (3R)-3-Hydroxyoctadecanoyl-[acyl-carrier protein] + NADP+ (R07763, EC 1.1.1.100). Catalysed by 3-oxoacyl-[acyl-carrier protein] reductase: Q5761_03565, fabG.
* (3R)-3-Hydroxyoctadecanoyl-[acyl-carrier protein] <=> (2E)-Octadecenoyl-[acp]. (3R)-3-Hydroxyoctadecanoyl-[acyl-carrier protein] <=> (2E)-Octadecenoyl-[acp] + H2O (R07764, EC 2.3.1.-, 4.2.1.-). Catalysed by 3-hydroxyacyl-[acyl-carrier-protein] dehydratase: fabZ.
* (2E)-Octadecenoyl-[acp] <=> Octadecanoyl-[acyl-carrier protein]. (2E)-Octadecenoyl-[acp] + NADH + H+ <=> Octadecanoyl-[acyl-carrier protein] + NAD+ (R07765, EC 1.3.1.9). Catalysed by enoyl-[acyl-carrier protein] reductase I: Q5761_06730.
* Retinol <=> Retinal. Retinol + NAD+ <=> Retinal + NADH + H+ (R02124, EC 1.1.1.1). Catalysed by alcohol dehydrogenase: Q5761_09255; alcohol dehydrogenase, propanol-preferring: Q5761_11025.
* CoA <=> Acyl-carrier protein. CoA + Apo-[acyl-carrier protein] <=> Adenosine 3',5'-bisphosphate + Acyl-carrier protein (R01625, EC 2.7.8.7). Catalysed by holo-[acyl-carrier protein] synthase: Q5761_01145.
* Pantetheine 4'-phosphate <=> Dephospho-CoA. Dephospho-CoA + H2O <=> Pantetheine 4'-phosphate + AMP (R03036, EC 3.6.1.9). Catalysed by nucleoside triphosphate diphosphatase: mazG (Q5761_00275).
* Acetoacetyl-CoA <=> Acetoacetate. ATP + Acetoacetate + CoA <=> AMP + Diphosphate + Acetoacetyl-CoA (R01357, EC 6.2.1.16). Catalysed by acetoacetyl-CoA synthetase: Q5761_10230.

The pathway described above: Metabolic pathways - Thermaerobacter composti
KEGG pathway tcp01100
